2FLHYD in an organism or community that the file does not name
Subsystem of akk_GCF_023516715.1 (Zhangjyfree/fast-mic-manuscript), a genome-scale metabolic model of an organism or community that the file does not name. It holds 3 reactions and 6 genes.

1. 2-alpha-L-FUcopyranosyl-beta-D-galactoside fucohydrolase (rxn02977_c0), EC 3.2.1.63
   H2O + Methyl-2-alpha-L-fucopyranosyl-beta-D-galactoside => L-Fucose + Methyl beta-D-galactoside  (cytosol)
   Genes: NZ_JAMGSI010000001_1_1289 or NZ_JAMGSI010000001_1_31 or NZ_JAMGSI010000001_1_544 or NZ_JAMGSI010000002_1_1003 or NZ_JAMGSI010000002_1_142 or NZ_JAMGSI010000002_1_435
   KEGG R04270, R06118; MetaNetX MNXR108774

2. 1,2-alpha-L-fucosidase (HMO) (rxn90002_c0), EC 3.2.1.63
   H2O + 2-Fucosyllactose-c0 => LACT + L-Fucose  (cytosol)
   Genes: NZ_JAMGSI010000001_1_1289 or NZ_JAMGSI010000001_1_31 or NZ_JAMGSI010000001_1_544 or NZ_JAMGSI010000002_1_1003 or NZ_JAMGSI010000002_1_142 or NZ_JAMGSI010000002_1_435

3. 1,2-alpha-L-fucosidase (rxn90132_c0), EC 3.2.1.63
   H2O + Difucosyllactose-c0 => L-Fucose + 3-fucosyllactose-c0  (cytosol)
   Genes: NZ_JAMGSI010000001_1_1289 or NZ_JAMGSI010000001_1_31 or NZ_JAMGSI010000001_1_544 or NZ_JAMGSI010000002_1_1003 or NZ_JAMGSI010000002_1_142 or NZ_JAMGSI010000002_1_435